Glutathione metabolism in Homo sapiens
Subsystem of Generic genome-scale metabolic model of Homo sapiens (QuantitativeBiology/ai-hackathon-humangem), a genome-scale metabolic model of Homo sapiens. It holds 17 reactions and 32 genes.

1. S-(hydroxymethyl)glutathione dehydrogenase (MAR03933), EC 1.1.1.284
   formylglutathione + H+ + NADH ⇌ hydroxymethylglutathione + NAD+  (cytosol)
   Genes: ADH5
   Evidence: PMID 18288723
   Rhea 19985; KEGG R06983; MetaNetX MNXR146812

2. S-Formylglutathione hydrolase (MAR03937), EC 3.1.2.12
   formylglutathione + H2O → formate + GSH + H+  (cytosol)
   Genes: ESD
   Evidence: PMID 18288723
   Rhea 14961; KEGG R00527; MetaNetX MNXR104357

3. glutathione:hydrogen-peroxide oxidoreductase (MAR04116), EC 1.11.1.9, 1.11.1.24, 1.11.1.25, 1.11.1.26, 1.11.1.27, 1.11.1.28, 1.11.1.29
   2 GSH + H2O2 → GSSG + 2 H2O  (cytosol)
   Genes: GPX7 or PRDX1 or PRDX6 or PRDX5 or GPX8 or PRDX3 or GPX4 or PRDX2 or GPX2 or GPX6 or GPX3 or GPX5 or GPX1
   Evidence: PMID 12427732, 2229017, 25178, 28781, 4209402, 6882790, 7437054
   Rhea 16834, 16833; KEGG R00274; MetaNetX MNXR100446

4. glutathione:NAD+ oxidoreductase (MAR03868), EC 1.8.1.7
   GSSG + H+ + NADH → 2 GSH + NAD+  (cytosol)
   Genes: GSR
   Evidence: PMID 10781871, 12821209, 237878, 31912, 4380255, 8981046, 9621574
   Rhea 75699; KEGG R00094; MetaNetX MNXR100097

5. glutathione gamma-glutamylaminopeptidase (MAR04175), EC 2.3.2.2, 3.4.11.4
   GSH + H2O → cys-gly + glutamate  (cytosol)
   Genes: GGT5 or GGT1 or GGTLC2 or GGT7 or GGT6 or GGTLC3
   Evidence: PMID 1968061, 3511062
   Rhea 28807; KEGG R00494; MetaNetX MNXR100136

6. L-cysteinylglycine dipeptidase (MAR04328), EC 3.4.11.1, 3.4.11.2
   cys-gly + H2O → cysteine + glycine  (cytosol)
   Genes: LAP3 or NPEPPS or ANPEP
   Evidence: PMID 16189153, 9751082
   Rhea 28783; KEGG R00899; MetaNetX MNXR95828

7. L-glutamate:L-cysteine gamma-ligase (ADP-forming) (MAR04324), EC 6.3.2.2
   ATP + cysteine + glutamate → ADP + gamma-glutamyl-cysteine + H+ + Pi  (cytosol)
   Genes: GCLC and GCLM
   Evidence: PMID 10218110, 10978506
   Rhea 13285; KEGG R00894; MetaNetX MNXR100074

8. gamma-L-glutamyl-L-cysteine:glycine ligase (ADP-forming) (MAR04326), EC 6.3.2.3
   ATP + gamma-glutamyl-cysteine + glycine → ADP + GSH + H+ + Pi  (cytosol)
   Genes: GSS
   Evidence: PMID 10978506, 11080313, 2888673
   Rhea 13558, 13557; KEGG R00497; MetaNetX MNXR100450

9. gamma-glutamyltransferase (alanine) (MAR08769), EC 2.3.2.2
   alanine [cytosol] + GSH [cytosol] → (5-L-glutamyl)-L-amino acid [extracellular] + cys-gly [extracellular]
   Genes: GGT5 or GGT1 or GGTLC2 or GGT7 or GGTLC1 or GGT6
   MetaNetX MNXR100452

10. gamma-glutamylcyclotransferase ((5-L-glutamyl)-L-amino acid) (MAR08770), EC 4.3.2.9
   (5-L-glutamyl)-L-amino acid [extracellular] → 5-oxoproline [cytosol] + alanine [cytosol]
   Genes: GGCT or GGACT
   MetaNetX MNXR143124

11. 5-oxo-L-proline amidohydrolase (ATP-hydrolysing) (MAR03889), EC 3.5.2.9
   5-oxoproline + ATP + 2 H2O → ADP + glutamate + H+ + Pi  (cytosol)
   Genes: OPLAH
   Evidence: PMID 10078874, 9516961
   Rhea 10348; KEGG R00251; MetaNetX MNXR138674

12. L-cysteinylglycine dipeptidase (MAR04329), EC 3.4.11.1, 3.4.11.2
   cys-gly + H2O → cysteine + glycine  (extracellular)
   Genes: LAP3 or NPEPPS or ANPEP
   Evidence: PMID 16189153, 9751082
   Rhea 28783; KEGG R00899; MetaNetX MNXR95828

13. gamma-glutamylcyclotransferase (gamma-glutamyl-cysteine) (MAR04708), EC 4.3.2.9
   gamma-glutamyl-cysteine → 5-oxoproline + cysteine  (cytosol)
   Genes: GGCT or GGACT
   Evidence: PMID 6137189
   KEGG R02743; MetaNetX MNXR139137

14. glutathione:hydrogen-peroxide oxidoreductase (MAR04120), EC 1.11.1.9, 1.11.1.24, 1.11.1.25, 1.11.1.26, 1.11.1.27, 1.11.1.28, 1.11.1.29
   2 GSH + H2O2 → GSSG + 2 H2O  (extracellular)
   Genes: GPX7 or PRDX1 or PRDX6 or PRDX5 or GPX8 or GPX4 or PRDX2 or GPX2 or GPX6 or GPX3 or GPX5 or GPX1
   Evidence: PMID 12427732, 2229017, 25178, 28781, 4209402, 6882790, 7437054
   Rhea 16834, 16833; KEGG R00274; MetaNetX MNXR100446

15. glutathione gamma-glutamylaminopeptidase (MAR04176), EC 2.3.2.2, 3.4.11.4
   GSH + H2O → cys-gly + glutamate  (extracellular)
   Genes: GGT5 or GGT1 or GGTLC2 or GGT7 or GGT6 or GGTLC3
   Evidence: PMID 1968061, 3511062
   Rhea 28807; KEGG R00494; MetaNetX MNXR100136

16. glutathione:NAD+ oxidoreductase (MAR03869), EC 1.8.1.7
   GSSG + H+ + NADH → 2 GSH + NAD+  (mitochondria)
   Genes: GSR
   Evidence: PMID 10781871, 12821209, 237878, 31912, 4380255, 8981046, 9621574
   Rhea 75699; KEGG R00094; MetaNetX MNXR100097

17. glutathione:hydrogen-peroxide oxidoreductase (MAR04121), EC 1.11.1.9, 1.11.1.24, 1.11.1.25, 1.11.1.26, 1.11.1.27, 1.11.1.28, 1.11.1.29
   2 GSH + H2O2 → GSSG + 2 H2O  (mitochondria)
   Genes: GPX7 or PRDX1 or PRDX6 or PRDX5 or GPX8 or PRDX3 or GPX4 or PRDX2 or GPX2 or GPX6 or GPX3 or GPX5 or GPX1
   Evidence: PMID 12427732, 2229017, 25178, 28781, 4209402, 6882790, 7437054
   Rhea 16834, 16833; KEGG R00274; MetaNetX MNXR100446

Genes: GSR, OPLAH, ADH5, ESD, GPX7, PRDX1, PRDX6, PRDX5, GPX8, PRDX3, GPX4, PRDX2, GPX2, GPX6, GPX3, GPX5, GPX1, GGT5, GGT1, GGTLC2, GGT7, GGT6, GGTLC3, GCLC, GCLM, GSS, LAP3, NPEPPS, ANPEP, GGCT, GGACT, GGTLC1